GCF_964248735.1 (pascalaldo/bigg_models_data): Transport, Outer Membrane
Organism: an organism or community that the file does not name
12 reactions.
The model file names no subsystems; reactions are grouped by the subsystem or pathway that their identifiers have in BiGG, VMH, KEGG or MetaCyc, so a group may be only a fragment of its pathway.

1. Co transport via diffusion (extracellular to periplasm) (COt_1)
   Carbon monoxide [extracellular space] <-> Carbon monoxide [periplasm]
   Genes: none (spontaneous)
   MetaNetX MNXR96863

Boundary reactions, extracellular space, both ways: (2R,4S)-2-methyl-2,3,3,4-tetrahydroxytetrahydrofuran; Beta alanylL alanine; Beta alanyl beta alanine; Beta alanylL glycine; Beta alanylL leucine; Beta Alaninamide; L-Carnosine.

Boundary reactions, periplasm, leaves the system: Cellulose (n=4 repeating units).

Boundary reactions, periplasm, both ways: Flavin adenine dinucleotide oxidized; FMN C17H19N4O9P; 3 Hydroxy 4Z decenic acid.